Fatty acid metabolism - Pedobacter cryoconitis
KEGG pathway pcm01212
Organism: Pedobacter cryoconitis (Prokaryotes > Bacteria > Bacteroidota > Pedobacter)
Projected from a reference pathway through KEGG orthologs, so not all of it need apply to this organism.
Class: Pathway map

Fatty acid biosynthesis, elongation (module M00083, complete in this genome):
Step 1: Acetyl-[acyl-carrier protein] + Malonyl-[acyl-carrier protein] => Acetoacetyl-[acp]. Acetyl-[acyl-carrier protein] + Malonyl-[acyl-carrier protein] <=> Acetoacetyl-[acp] + CO2 + Acyl-carrier protein (R04355, EC 2.3.1.179). Catalysed by 3-oxoacyl-[acyl-carrier-protein] synthase II: AY601_2494, AY601_4324, AY601_4960.
Step 2: Acetoacetyl-[acp] => (3R)-3-Hydroxybutanoyl-[acyl-carrier protein]. (3R)-3-Hydroxybutanoyl-[acyl-carrier protein] + NADP+ <=> Acetoacetyl-[acp] + NADPH + H+ (R04533, EC 1.1.1.100). Catalysed by 3-oxoacyl-[acyl-carrier protein] reductase: AY601_1653, AY601_1860, AY601_1861, AY601_3116, AY601_3550.
Step 3: (3R)-3-Hydroxybutanoyl-[acyl-carrier protein] => But-2-enoyl-[acyl-carrier protein]. (3R)-3-Hydroxybutanoyl-[acyl-carrier protein] <=> But-2-enoyl-[acyl-carrier protein] + H2O (R04428, EC 4.2.1.59). Catalysed by 3-hydroxyacyl-[acyl-carrier-protein] dehydratase: AY601_2493; UDP-3-O-[3-hydroxymyristoyl] N-acetylglucosamine deacetylase / 3-hydroxyacyl-[acyl-carrier-protein] dehydratase: AY601_4230.
Step 4: But-2-enoyl-[acyl-carrier protein] => Butyryl-[acp]. Butyryl-[acp] + NAD+ <=> But-2-enoyl-[acyl-carrier protein] + NADH + H+ (R04429, EC 1.3.1.9). Catalysed by enoyl-[acyl-carrier protein] reductase I: AY601_3324; enoyl-[acyl-carrier protein] reductase / trans-2-enoyl-CoA reductase (NAD+): AY601_2400; enoyl-[acyl-carrier protein] reductase II: AY601_4588. Alternatively: Butyryl-[acp] + NADP+ <=> But-2-enoyl-[acyl-carrier protein] + NADPH + H+ (R04430, EC 1.3.1.10). Catalysed by enoyl-[acyl-carrier protein] reductase I: AY601_3324.
Step 5: Butyryl-[acp] + Malonyl-[acyl-carrier protein] => 3-Oxohexanoyl-[acp]. Butyryl-[acp] + Malonyl-[acyl-carrier protein] <=> 3-Oxohexanoyl-[acp] + CO2 + Acyl-carrier protein (R04952, EC 2.3.1.179). Catalysed by 3-oxoacyl-[acyl-carrier-protein] synthase II: AY601_2494, AY601_4324, AY601_4960.
Step 6: 3-Oxohexanoyl-[acp] => (3R)-3-Hydroxyhexanoyl-[acyl-carrier protein]. (3R)-3-Hydroxyhexanoyl-[acyl-carrier protein] + NADP+ <=> 3-Oxohexanoyl-[acp] + NADPH + H+ (R04953, EC 1.1.1.100). Catalysed by 3-oxoacyl-[acyl-carrier protein] reductase: AY601_1653, AY601_1860, AY601_1861, AY601_3116, AY601_3550.
Step 7: (3R)-3-Hydroxyhexanoyl-[acyl-carrier protein] => trans-Hex-2-enoyl-[acp]. (3R)-3-Hydroxyhexanoyl-[acyl-carrier protein] <=> trans-Hex-2-enoyl-[acp] + H2O (R04954, EC 4.2.1.59). Catalysed by 3-hydroxyacyl-[acyl-carrier-protein] dehydratase: AY601_2493; UDP-3-O-[3-hydroxymyristoyl] N-acetylglucosamine deacetylase / 3-hydroxyacyl-[acyl-carrier-protein] dehydratase: AY601_4230.
Step 8: trans-Hex-2-enoyl-[acp] => Hexanoyl-[acp]. Hexanoyl-[acp] + NAD+ <=> trans-Hex-2-enoyl-[acp] + NADH + H+ (R04955, EC 1.3.1.9). Catalysed by enoyl-[acyl-carrier protein] reductase I: AY601_3324; enoyl-[acyl-carrier protein] reductase / trans-2-enoyl-CoA reductase (NAD+): AY601_2400; enoyl-[acyl-carrier protein] reductase II: AY601_4588. Alternatively: Hexanoyl-[acp] + NADP+ <=> trans-Hex-2-enoyl-[acp] + NADPH + H+ (R04956, EC 1.3.1.10). Catalysed by enoyl-[acyl-carrier protein] reductase I: AY601_3324.
Step 9: Hexanoyl-[acp] + Malonyl-[acyl-carrier protein] => 3-Oxooctanoyl-[acp]. Hexanoyl-[acp] + Malonyl-[acyl-carrier protein] <=> 3-Oxooctanoyl-[acp] + CO2 + Acyl-carrier protein (R04957, EC 2.3.1.179). Catalysed by 3-oxoacyl-[acyl-carrier-protein] synthase II: AY601_2494, AY601_4324, AY601_4960.
Step 10: 3-Oxooctanoyl-[acp] => (3R)-3-Hydroxyoctanoyl-[acyl-carrier protein]. (3R)-3-Hydroxyoctanoyl-[acyl-carrier protein] + NADP+ <=> 3-Oxooctanoyl-[acp] + NADPH + H+ (R04536, EC 1.1.1.100). Catalysed by 3-oxoacyl-[acyl-carrier protein] reductase: AY601_1653, AY601_1860, AY601_1861, AY601_3116, AY601_3550.
Step 11: (3R)-3-Hydroxyoctanoyl-[acyl-carrier protein] => trans-Oct-2-enoyl-[acp]. (3R)-3-Hydroxyoctanoyl-[acyl-carrier protein] <=> trans-Oct-2-enoyl-[acp] + H2O (R04537, EC 4.2.1.59). Catalysed by 3-hydroxyacyl-[acyl-carrier-protein] dehydratase: AY601_2493; UDP-3-O-[3-hydroxymyristoyl] N-acetylglucosamine deacetylase / 3-hydroxyacyl-[acyl-carrier-protein] dehydratase: AY601_4230.
Step 12: trans-Oct-2-enoyl-[acp] => Octanoyl-[acp]. Octanoyl-[acp] + NAD+ <=> trans-Oct-2-enoyl-[acp] + NADH + H+ (R04958, EC 1.3.1.9). Catalysed by enoyl-[acyl-carrier protein] reductase I: AY601_3324; enoyl-[acyl-carrier protein] reductase / trans-2-enoyl-CoA reductase (NAD+): AY601_2400; enoyl-[acyl-carrier protein] reductase II: AY601_4588. Alternatively: Octanoyl-[acp] + NADP+ <=> trans-Oct-2-enoyl-[acp] + NADPH + H+ (R04959, EC 1.3.1.10). Catalysed by enoyl-[acyl-carrier protein] reductase I: AY601_3324.
Step 13: Octanoyl-[acp] + Malonyl-[acyl-carrier protein] => 3-Oxodecanoyl-[acp]. Octanoyl-[acp] + Malonyl-[acyl-carrier protein] <=> 3-Oxodecanoyl-[acp] + CO2 + Acyl-carrier protein (R04960, EC 2.3.1.179). Catalysed by 3-oxoacyl-[acyl-carrier-protein] synthase II: AY601_2494, AY601_4324, AY601_4960.
Step 14: 3-Oxodecanoyl-[acp] => (3R)-3-Hydroxydecanoyl-[acyl-carrier protein]. (3R)-3-Hydroxydecanoyl-[acyl-carrier protein] + NADP+ <=> 3-Oxodecanoyl-[acp] + NADPH (R04534, EC 1.1.1.100). Catalysed by 3-oxoacyl-[acyl-carrier protein] reductase: AY601_1653, AY601_1860, AY601_1861, AY601_3116, AY601_3550.
Step 15: (3R)-3-Hydroxydecanoyl-[acyl-carrier protein] => trans-Dec-2-enoyl-[acp]. (3R)-3-Hydroxydecanoyl-[acyl-carrier protein] <=> trans-Dec-2-enoyl-[acp] + H2O (R04535, EC 4.2.1.59). Catalysed by 3-hydroxyacyl-[acyl-carrier-protein] dehydratase: AY601_2493; UDP-3-O-[3-hydroxymyristoyl] N-acetylglucosamine deacetylase / 3-hydroxyacyl-[acyl-carrier-protein] dehydratase: AY601_4230.
Step 16: trans-Dec-2-enoyl-[acp] => Decanoyl-[acp]. Decanoyl-[acp] + NAD+ <=> trans-Dec-2-enoyl-[acp] + NADH + H+ (R04961, EC 1.3.1.9). Catalysed by enoyl-[acyl-carrier protein] reductase I: AY601_3324; enoyl-[acyl-carrier protein] reductase / trans-2-enoyl-CoA reductase (NAD+): AY601_2400; enoyl-[acyl-carrier protein] reductase II: AY601_4588. Alternatively: Decanoyl-[acp] + NADP+ <=> trans-Dec-2-enoyl-[acp] + NADPH + H+ (R04962, EC 1.3.1.10). Catalysed by enoyl-[acyl-carrier protein] reductase I: AY601_3324.
Step 17: Decanoyl-[acp] + Malonyl-[acyl-carrier protein] => 3-Oxododecanoyl-[acp]. Decanoyl-[acp] + Malonyl-[acyl-carrier protein] <=> 3-Oxododecanoyl-[acp] + CO2 + Acyl-carrier protein (R04963, EC 2.3.1.179). Catalysed by 3-oxoacyl-[acyl-carrier-protein] synthase II: AY601_2494, AY601_4324, AY601_4960.
Step 18: 3-Oxododecanoyl-[acp] => (3R)-3-Hydroxydodecanoyl-[acyl-carrier protein]. (3R)-3-Hydroxydodecanoyl-[acyl-carrier protein] + NADP+ <=> 3-Oxododecanoyl-[acp] + NADPH + H+ (R04964, EC 1.1.1.100). Catalysed by 3-oxoacyl-[acyl-carrier protein] reductase: AY601_1653, AY601_1860, AY601_1861, AY601_3116, AY601_3550.
Step 19: (3R)-3-Hydroxydodecanoyl-[acyl-carrier protein] => trans-Dodec-2-enoyl-[acp]. (3R)-3-Hydroxydodecanoyl-[acyl-carrier protein] <=> trans-Dodec-2-enoyl-[acp] + H2O (R04965, EC 4.2.1.59). Catalysed by 3-hydroxyacyl-[acyl-carrier-protein] dehydratase: AY601_2493; UDP-3-O-[3-hydroxymyristoyl] N-acetylglucosamine deacetylase / 3-hydroxyacyl-[acyl-carrier-protein] dehydratase: AY601_4230.
Step 20: trans-Dodec-2-enoyl-[acp] => Dodecanoyl-[acyl-carrier protein]. Dodecanoyl-[acyl-carrier protein] + NAD+ <=> trans-Dodec-2-enoyl-[acp] + NADH + H+ (R04724, EC 1.3.1.9). Catalysed by enoyl-[acyl-carrier protein] reductase I: AY601_3324; enoyl-[acyl-carrier protein] reductase / trans-2-enoyl-CoA reductase (NAD+): AY601_2400; enoyl-[acyl-carrier protein] reductase II: AY601_4588. Alternatively: Dodecanoyl-[acyl-carrier protein] + NADP+ <=> trans-Dodec-2-enoyl-[acp] + NADPH + H+ (R04725, EC 1.3.1.10). Catalysed by enoyl-[acyl-carrier protein] reductase I: AY601_3324.
Step 21: Dodecanoyl-[acyl-carrier protein] + Malonyl-[acyl-carrier protein] => 3-Oxotetradecanoyl-[acp]. Dodecanoyl-[acyl-carrier protein] + Malonyl-[acyl-carrier protein] <=> 3-Oxotetradecanoyl-[acp] + CO2 + Acyl-carrier protein (R04726, EC 2.3.1.179). Catalysed by 3-oxoacyl-[acyl-carrier-protein] synthase II: AY601_2494, AY601_4324, AY601_4960.
Step 22: 3-Oxotetradecanoyl-[acp] => (3R)-3-Hydroxytetradecanoyl-[acyl-carrier protein]. (3R)-3-Hydroxytetradecanoyl-[acyl-carrier protein] + NADP+ <=> 3-Oxotetradecanoyl-[acp] + NADPH + H+ (R04566, EC 1.1.1.100). Catalysed by 3-oxoacyl-[acyl-carrier protein] reductase: AY601_1653, AY601_1860, AY601_1861, AY601_3116, AY601_3550.
Step 23: (3R)-3-Hydroxytetradecanoyl-[acyl-carrier protein] => trans-Tetradec-2-enoyl-[acp]. (3R)-3-Hydroxytetradecanoyl-[acyl-carrier protein] <=> trans-Tetradec-2-enoyl-[acp] + H2O (R04568, EC 4.2.1.59). Catalysed by 3-hydroxyacyl-[acyl-carrier-protein] dehydratase: AY601_2493; UDP-3-O-[3-hydroxymyristoyl] N-acetylglucosamine deacetylase / 3-hydroxyacyl-[acyl-carrier-protein] dehydratase: AY601_4230.
Step 24: trans-Tetradec-2-enoyl-[acp] => Tetradecanoyl-[acp]. Tetradecanoyl-[acp] + NAD+ <=> trans-Tetradec-2-enoyl-[acp] + NADH + H+ (R04966, EC 1.3.1.9). Catalysed by enoyl-[acyl-carrier protein] reductase I: AY601_3324; enoyl-[acyl-carrier protein] reductase / trans-2-enoyl-CoA reductase (NAD+): AY601_2400; enoyl-[acyl-carrier protein] reductase II: AY601_4588. Alternatively: Tetradecanoyl-[acp] + NADP+ <=> trans-Tetradec-2-enoyl-[acp] + NADPH + H+ (R04967, EC 1.3.1.10). Catalysed by enoyl-[acyl-carrier protein] reductase I: AY601_3324.
Step 25: Tetradecanoyl-[acp] + Malonyl-[acyl-carrier protein] => 3-Oxohexadecanoyl-[acp]. Tetradecanoyl-[acp] + Malonyl-[acyl-carrier protein] <=> 3-Oxohexadecanoyl-[acp] + CO2 + Acyl-carrier protein (R04968, EC 2.3.1.179). Catalysed by 3-oxoacyl-[acyl-carrier-protein] synthase II: AY601_2494, AY601_4324, AY601_4960.
Step 26: 3-Oxohexadecanoyl-[acp] => (3R)-3-Hydroxypalmitoyl-[acyl-carrier protein]. (3R)-3-Hydroxypalmitoyl-[acyl-carrier protein] + NADP+ <=> 3-Oxohexadecanoyl-[acp] + NADPH + H+ (R04543, EC 1.1.1.100). Catalysed by 3-oxoacyl-[acyl-carrier protein] reductase: AY601_1653, AY601_1860, AY601_1861, AY601_3116, AY601_3550.
Step 27: (3R)-3-Hydroxypalmitoyl-[acyl-carrier protein] => trans-Hexadec-2-enoyl-[acp]. (3R)-3-Hydroxypalmitoyl-[acyl-carrier protein] <=> trans-Hexadec-2-enoyl-[acp] + H2O (R04544, EC 4.2.1.59). Catalysed by 3-hydroxyacyl-[acyl-carrier-protein] dehydratase: AY601_2493; UDP-3-O-[3-hydroxymyristoyl] N-acetylglucosamine deacetylase / 3-hydroxyacyl-[acyl-carrier-protein] dehydratase: AY601_4230.
Step 28: trans-Hexadec-2-enoyl-[acp] => Hexadecanoyl-[acp]. Hexadecanoyl-[acp] + NAD+ <=> trans-Hexadec-2-enoyl-[acp] + NADH + H+ (R04969, EC 1.3.1.9). Catalysed by enoyl-[acyl-carrier protein] reductase I: AY601_3324; enoyl-[acyl-carrier protein] reductase / trans-2-enoyl-CoA reductase (NAD+): AY601_2400; enoyl-[acyl-carrier protein] reductase II: AY601_4588. Alternatively: Hexadecanoyl-[acp] + NADP+ <=> trans-Hexadec-2-enoyl-[acp] + NADPH + H+ (R04970, EC 1.3.1.10). Catalysed by enoyl-[acyl-carrier protein] reductase I: AY601_3324.

Fatty acid biosynthesis, initiation (module M00082, partly present):
Step 1: Acetyl-CoA => Malonyl-CoA. ATP + Acetyl-CoA + HCO3- <=> ADP + Orthophosphate + Malonyl-CoA (R00742, EC 6.4.1.2). Catalysed by acetyl-CoA carboxylase, biotin carboxylase subunit: AY601_0058, AY601_4615; acetyl-CoA carboxylase carboxyl transferase subunit alpha: AY601_3652; acetyl-CoA carboxylase biotin carboxyl carrier protein: AY601_4616.
Step 2: Malonyl-CoA => Malonyl-[acyl-carrier protein]. Malonyl-CoA + Acyl-carrier protein <=> CoA + Malonyl-[acyl-carrier protein] (R01626, EC 2.3.1.39). Catalysed by [acyl-carrier-protein] S-malonyltransferase: AY601_4382.
Step 3: From the substrate of step 1: Acetyl-CoA => Acetyl-[acyl-carrier protein]. Reaction R01624. No gene is listed for this step.
Step 4: Acetyl-[acyl-carrier protein] + Malonyl-[acyl-carrier protein] => Acetoacetyl-[acp]. Reaction R04355 (AY601_2494, AY601_4324, AY601_4960), as in step 1 of module M00083.
Alternative to steps 3-4: Acetyl-CoA + Malonyl-[acyl-carrier protein] => Acetoacetyl-[acp]. Acetyl-CoA + Malonyl-[acyl-carrier protein] <=> Acetoacetyl-[acp] + CoA + CO2 (R10707, EC 2.3.1.180). Catalysed by 3-oxoacyl-[acyl-carrier-protein] synthase III: AY601_2282, AY601_4186, AY601_4556, AY601_4617.

Further reactions:
(S)-3-Hydroxyhexadecanoyl-CoA <=> 3-Oxopalmitoyl-CoA. (S)-3-Hydroxyhexadecanoyl-CoA + NAD+ <=> 3-Oxopalmitoyl-CoA + NADH + H+ (R04737, EC 1.1.1.35). Catalysed by 3-hydroxyacyl-CoA dehydrogenase: AY601_4685.
3-Oxopalmitoyl-CoA <=> Tetradecanoyl-CoA + Acetyl-CoA. Tetradecanoyl-CoA + Acetyl-CoA <=> CoA + 3-Oxopalmitoyl-CoA (R03991, EC 2.3.1.16). Catalysed by acetyl-CoA acyltransferase: AY601_4686.
(S)-3-Hydroxytetradecanoyl-CoA <=> 3-Oxotetradecanoyl-CoA. (S)-3-Hydroxytetradecanoyl-CoA + NAD+ <=> 3-Oxotetradecanoyl-CoA + NADH (R04739, EC 1.1.1.35). Catalysed by 3-hydroxyacyl-CoA dehydrogenase: AY601_4685.
3-Oxotetradecanoyl-CoA <=> Lauroyl-CoA + Acetyl-CoA. Lauroyl-CoA + Acetyl-CoA <=> CoA + 3-Oxotetradecanoyl-CoA (R03858, EC 2.3.1.16). Catalysed by acetyl-CoA acyltransferase: AY601_4686.
(S)-3-Hydroxydodecanoyl-CoA <=> 3-Oxododecanoyl-CoA. (S)-3-Hydroxydodecanoyl-CoA + NAD+ <=> 3-Oxododecanoyl-CoA + NADH + H+ (R04741, EC 1.1.1.35). Catalysed by 3-hydroxyacyl-CoA dehydrogenase: AY601_4685.
3-Oxododecanoyl-CoA <=> Decanoyl-CoA + Acetyl-CoA. Decanoyl-CoA + Acetyl-CoA <=> CoA + 3-Oxododecanoyl-CoA (R04742, EC 2.3.1.16). Catalysed by acetyl-CoA acyltransferase: AY601_4686.
(S)-Hydroxydecanoyl-CoA <=> 3-Oxodecanoyl-CoA. (S)-Hydroxydecanoyl-CoA + NAD+ <=> 3-Oxodecanoyl-CoA + NADH + H+ (R04743, EC 1.1.1.35). Catalysed by 3-hydroxyacyl-CoA dehydrogenase: AY601_4685.
3-Oxodecanoyl-CoA <=> Octanoyl-CoA + Acetyl-CoA. Octanoyl-CoA + Acetyl-CoA <=> CoA + 3-Oxodecanoyl-CoA (R03778, EC 2.3.1.16). Catalysed by acetyl-CoA acyltransferase: AY601_4686.
(S)-3-Hydroxyoctanoyl-CoA <=> 3-Oxooctanoyl-CoA. (S)-3-Hydroxyoctanoyl-CoA + NAD+ <=> 3-Oxooctanoyl-CoA + NADH + H+ (R04745, EC 1.1.1.35). Catalysed by 3-hydroxyacyl-CoA dehydrogenase: AY601_4685.
3-Oxooctanoyl-CoA <=> Hexanoyl-CoA + Acetyl-CoA. Hexanoyl-CoA + Acetyl-CoA <=> CoA + 3-Oxooctanoyl-CoA (R04747, EC 2.3.1.16). Catalysed by acetyl-CoA acyltransferase: AY601_4686.
(S)-Hydroxyhexanoyl-CoA <=> 3-Oxohexanoyl-CoA. (S)-Hydroxyhexanoyl-CoA + NAD+ <=> 3-Oxohexanoyl-CoA + NADH + H+ (R04748, EC 1.1.1.35). Catalysed by 3-hydroxyacyl-CoA dehydrogenase: AY601_4685.
3-Oxohexanoyl-CoA <=> Butanoyl-CoA + Acetyl-CoA. Acetyl-CoA + Butanoyl-CoA <=> CoA + 3-Oxohexanoyl-CoA (R01177, EC 2.3.1.16, 2.3.1.9). Catalysed by acetyl-CoA C-acetyltransferase: AY601_0390; acetyl-CoA acyltransferase: AY601_4686.
(S)-3-Hydroxybutanoyl-CoA <=> Acetoacetyl-CoA. (S)-3-Hydroxybutanoyl-CoA + NAD+ <=> Acetoacetyl-CoA + NADH + H+ (R01975, EC 1.1.1.35). Catalysed by 3-hydroxyacyl-CoA dehydrogenase: AY601_4685.
Acetoacetyl-CoA <=> Acetyl-CoA. 2 Acetyl-CoA <=> CoA + Acetoacetyl-CoA (R00238, EC 2.3.1.16, 2.3.1.9). Catalysed by acetyl-CoA C-acetyltransferase: AY601_0390; acetyl-CoA acyltransferase: AY601_4686.
Hexadecanoic acid => Palmitoyl-CoA. ATP + Hexadecanoic acid + CoA <=> AMP + Palmitoyl-CoA + Diphosphate (R01280, EC 6.2.1.3). Catalysed by long-chain-fatty-acid---CoA ligase: AY601_2553, AY601_4682.
Hexadecanoyl-[acp] => 3-Oxostearoyl-[acp]. Hexadecanoyl-[acp] + Malonyl-[acyl-carrier protein] <=> 3-Oxostearoyl-[acp] + Acyl-carrier protein + CO2 (R07762, EC 2.3.1.179). Catalysed by 3-oxoacyl-[acyl-carrier-protein] synthase II: AY601_2494, AY601_4324, AY601_4960.
3-Oxostearoyl-[acp] => (3R)-3-Hydroxyoctadecanoyl-[acyl-carrier protein]. 3-Oxostearoyl-[acp] + NADPH + H+ <=> (3R)-3-Hydroxyoctadecanoyl-[acyl-carrier protein] + NADP+ (R07763, EC 1.1.1.100). Catalysed by 3-oxoacyl-[acyl-carrier protein] reductase: AY601_1653, AY601_1860, AY601_1861, AY601_3116, AY601_3550.
(3R)-3-Hydroxyoctadecanoyl-[acyl-carrier protein] => (2E)-Octadecenoyl-[acp]. (3R)-3-Hydroxyoctadecanoyl-[acyl-carrier protein] <=> (2E)-Octadecenoyl-[acp] + H2O (R07764, EC 2.3.1.-, 4.2.1.-). Catalysed by 3-hydroxyacyl-[acyl-carrier-protein] dehydratase: AY601_2493.
(2E)-Octadecenoyl-[acp] => Octadecanoyl-[acyl-carrier protein]. (2E)-Octadecenoyl-[acp] + NADH + H+ <=> Octadecanoyl-[acyl-carrier protein] + NAD+ (R07765, EC 1.3.1.9). Catalysed by enoyl-[acyl-carrier protein] reductase I: AY601_3324; enoyl-[acyl-carrier protein] reductase II: AY601_4588.
Links Octadecanoyl-[acyl-carrier protein] and Oleoyl-[acyl-carrier protein]. Octadecanoyl-[acyl-carrier protein] + 2 Reduced ferredoxin + Oxygen + 2 H+ <=> Oleoyl-[acyl-carrier protein] + 2 Oxidized ferredoxin + 2 H2O (R03370, EC 1.14.19.2). Catalysed by acyl-[acyl-carrier protein] desaturase: AY601_3311.
Links Stearoyl-CoA and Oleoyl-CoA. Stearoyl-CoA + 2 Ferrocytochrome b5 + Oxygen + 2 H+ <=> Oleoyl-CoA + 2 Ferricytochrome b5 + 2 H2O (R02222, EC 1.14.19.1). Catalysed by stearoyl-CoA desaturase (Delta-9 desaturase): AY601_4963.

Modules complete in this genome:
beta-Oxidation, acyl-CoA synthesis (M00086)
Fatty acid biosynthesis, elongation (M00083)
